Respiration in Pseudomonas stutzeri SDM LAC
Subsystem of AGORA2 Pseudomonas stutzeri SDM LAC, a genome-scale metabolic model of Pseudomonas stutzeri SDM LAC, version 2.01. It holds 15 reactions and 24 genes.
Reactions are grouped by the subsystem they have in other AGORA2 strains.

- ADP [cytoplasm] + 4 proton [periplasm] + hydrogenphosphate [cytoplasm] → ATP [cytoplasm] + Water [cytoplasm] + 3 proton [cytoplasm]. ATP synthase (four protons for one ATP), periplasmatic, no gene assigned.
- 2 Ferrocytochrome C + 2 proton + 0.5 O2 → 2 Ferricytochrome c + Water in the cytoplasm. cytochrome-c oxidase (2 protons) (EC 1.9.3.1), encoded by PSTU_RS0101840 or PSTU_RS0109710 or PSTU_RS0101480 or PSTU_RS0112690 or PSTU_RS0101550 or PSTU_RS0101530 or PSTU_RS0112685 or PSTU_RS0101485 or PSTU_RS0101835 or PSTU_RS0109715 or PSTU_RS0101545 or PSTU_RS0101525 or PSTU_RS0101540 or PSTU_RS0101535 or PSTU_RS0111230 or PSTU_RS0101520 or PSTU_RS0101830 or PSTU_RS0101485 or PSTU_RS0112675 or PSTU_RS0109715. MetaNetX MNXR68605.
- 2 Ferrocytochrome C [cytoplasm] + 6 proton [cytoplasm] + 0.5 O2 [cytoplasm] → 2 Ferricytochrome c [cytoplasm] + Water [cytoplasm] + 4 proton [periplasm]. cytochrome-c oxidase (H+/e- = 2), periplasmatic, no gene assigned.
- Formate [cytoplasm] + 3 proton [cytoplasm] + Ubiquinone-8 [cytoplasm] → Carbon dioxide [cytoplasm] + 2 proton [periplasm] + Ubiquinol-8 [cytoplasm]. formate dehydrogenase (quinone-8: 2 protons), periplasmatic, no gene assigned.
- Reduced ferredoxin + Nicotinamide adenine dinucleotide phosphate ⇌ Oxidized ferredoxin + proton + Nicotinamide adenine dinucleotide phosphate - reduced in the cytoplasm. ferredoxin oxidoreductase (EC 1.18.1.2), encoded by PSTU_RS0117745 or PSTU_RS0103655. MetaNetX MNXR2293.
- Hydrogen [cytoplasm] + 2 proton [cytoplasm] + Ubiquinone-8 [cytoplasm] → 2 proton [periplasm] + Ubiquinol-8 [cytoplasm]. hydrogenase (ubiquinone-8: 2 protons), periplasmatic, no gene assigned.
- proton + Nicotinamide adenine dinucleotide - reduced + Ubiquinone-8 → Nicotinamide adenine dinucleotide + Ubiquinol-8 in the cytoplasm. NADH dehydrogenase (ubiquinone-8 ) (EC 1.6.5.3), encoded by PSTU_RS0106045. MetaNetX MNXR83430.
- 4.5 proton [cytoplasm] + Nicotinamide adenine dinucleotide - reduced [cytoplasm] + Ubiquinone-8 [cytoplasm] → 3.5 proton [periplasm] + Nicotinamide adenine dinucleotide [cytoplasm] + Ubiquinol-8 [cytoplasm]. NADH dehydrogenase (ubiquinone-8 & 3.5 protons), periplasmatic, no gene assigned.
- 2-Demethylmenaquinone 8 + proton + Nicotinamide adenine dinucleotide - reduced → 2-Demethylmenaquinol 8 + Nicotinamide adenine dinucleotide in the cytoplasm. NADH dehydrogenase (demethylmenaquinone-8 & 0 protons) (EC 1.6.5.3), encoded by PSTU_RS0106045. MetaNetX MNXR26765.
- Nitrate [periplasm] + Ubiquinol-8 [cytoplasm] → Water [periplasm] + Nitrite [periplasm] + Ubiquinone-8 [cytoplasm]. Respiratory nitrate reductase, periplasmic (Ubiquinol), periplasmatic, no gene assigned.
- 5 proton + 3 Nicotinamide adenine dinucleotide - reduced + Nitrite → 2 Water + 3 Nicotinamide adenine dinucleotide + Ammonium in the cytoplasm. nitrite Reductase (NADH) (EC 1.7.1.15), encoded by 1109445.3.3768_49.peg or 1109445.3.594_52.peg or 1109445.3.595_49.peg. MetaNetX MNXR83471.
- 5 proton + 3 Nicotinamide adenine dinucleotide phosphate - reduced + Nitrite → 2 Water + 3 Nicotinamide adenine dinucleotide phosphate + Ammonium in the cytoplasm. Nitrite reductase (NADP) (EC 1.7.1.4), encoded by 1109445.3.3768_49.peg or 1109445.3.594_52.peg or 1109445.3.595_49.peg. MetaNetX MNXR83472.
- 4 proton [cytoplasm] + Menaquinol 8 [cytoplasm] + 0.5 O2 [cytoplasm] → Water [cytoplasm] + 4 proton [periplasm] + Menaquinone 8 [cytoplasm]. Cytochrome oxidase, proton pump (Menaquinol), periplasmatic, no gene assigned.
- proton + Menaquinone 8 + Nicotinamide adenine dinucleotide - reduced → Menaquinol 8 + Nicotinamide adenine dinucleotide in the cytoplasm. NADH dehydrogenase (menaquinone-8 & 0 protons) (EC 1.6.5.3), encoded by PSTU_RS0106045. MetaNetX MNXR83428.
- Menaquinol 8 [cytoplasm] + Nitrate [periplasm] → Water [periplasm] + Menaquinone 8 [cytoplasm] + Nitrite [periplasm]. Respiratory nitrate reductase, periplasmic (Menaquinol), periplasmatic, no gene assigned.

Genes: PSTU_RS0101840, PSTU_RS0109710, PSTU_RS0101480, PSTU_RS0112690, PSTU_RS0101550, PSTU_RS0101530, PSTU_RS0112685, PSTU_RS0101485, PSTU_RS0101835, PSTU_RS0109715, PSTU_RS0101545, PSTU_RS0101525, PSTU_RS0101540, PSTU_RS0101535, PSTU_RS0111230, PSTU_RS0101520, PSTU_RS0101830, PSTU_RS0112675, PSTU_RS0117745, PSTU_RS0103655, PSTU_RS0106045, 1109445.3.3768_49.peg, 1109445.3.594_52.peg, 1109445.3.595_49.peg